KBase model GCF_000012005.1: Sulfur metabolism
Organism: Shigella dysenteriae Sd197
4 reactions and 4 genes.
The model file names no subsystems; reactions are grouped by the subsystem or pathway that their identifiers have in BiGG, VMH, KEGG or MetaCyc, so a group may be only a fragment of its pathway.

- APS + trdrd -> AMP + H+ + Sulfite + trdox in the cytosol. AMP,sulfite:thioredoxin-disulfide oxidoreductase(adenosine-5'-phosphosulfate-forming) (EC 1.8.4.10), encoded by SDY_2964.
- HCN + H2S2O3 <-> H+ + Sulfite + Thiocyanate in the cytosol. thiosulfate:cyanide sulfurtranserase (EC 2.8.1.1), encoded by SDY_3650.
- 3 H2O + 3 NADP + H2S <-> 3 NADPH + 3 H+ + Sulfite in the cytosol. hydrogen-sulfide:NADP+ oxidoreductase (EC 1.8.1.2, 1.8.2.2), encoded by SDY_2966 and SDY_2965.
- 3-phosphoadenylylsulfate + trdrd -> Adenosine 3-5-bisphosphate + H+ + Sulfite + trdox in the cytosol. adenosine 3',5'-bisphosphate,sulfite:oxidized-thioredoxin oxidoreductase (3'-phosphoadenosine-5'-phosphosulfate -forming) (EC 1.8.4.8), encoded by SDY_2964.

Genes: SDY_2964, SDY_3650, SDY_2966, SDY_2965